A KEGG organism pathway
Organism: Bythopirellula goksoeyrii (Prokaryotes > Bacteria > Planctomycetota > Bythopirellula) (part 1 of 2)
Projected from a reference pathway through KEGG orthologs, so not all of it need apply to this organism.

[Reaction sequence 1]
(1) beta-D-Glucose 6-phosphate <=> D-Glucono-1,5-lactone 6-phosphate. beta-D-Glucose 6-phosphate + NADP+ <=> D-Glucono-1,5-lactone 6-phosphate + NADPH + H+ (R02736, EC 1.1.1.363, 1.1.1.49). Catalysed by glucose-6-phosphate 1-dehydrogenase: zwf (Pr1d_39160). Alternatively: beta-D-Glucose 6-phosphate + NAD+ <=> D-Glucono-1,5-lactone 6-phosphate + NADH + H+ (R10907, EC 1.1.1.363). Catalysed by glucose-6-phosphate 1-dehydrogenase: zwf.
(2) D-Glucono-1,5-lactone 6-phosphate <=> 6-Phospho-D-gluconate. D-Glucono-1,5-lactone 6-phosphate + H2O <=> 6-Phospho-D-gluconate (R02035, EC 3.1.1.31). Catalysed by 6-phosphogluconolactonase: pgl_3 (Pr1d_39050).
(3) 6-Phospho-D-gluconate <=> D-Ribulose 5-phosphate. 6-Phospho-D-gluconate + NADP+ <=> D-Ribulose 5-phosphate + CO2 + NADPH + H+ (R01528, EC 1.1.1.44). Catalysed by 6-phosphogluconate dehydrogenase: gndA (Pr1d_39140). Alternatively: 6-Phospho-D-gluconate + NAD+ <=> D-Ribulose 5-phosphate + CO2 + NADH + H+ (R10221, EC 1.1.1.343). Catalysed by 6-phosphogluconate dehydrogenase: gndA.
(4) D-Ribulose 5-phosphate <=> D-Xylulose 5-phosphate (R01529, EC 5.1.3.1). Catalysed by ribulose-phosphate 3-epimerase: rpe (Pr1d_05130).
(5) From the product of step 3: D-Ribulose 5-phosphate <=> D-Ribose 5-phosphate. D-Ribose 5-phosphate <=> D-Ribulose 5-phosphate (R01056, EC 5.3.1.6). Catalysed by ribose 5-phosphate isomerase B: rpiB (Pr1d_21810).
(6) D-Ribose 5-phosphate + D-Xylulose 5-phosphate <=> Sedoheptulose 7-phosphate + D-Glyceraldehyde 3-phosphate. Sedoheptulose 7-phosphate + D-Glyceraldehyde 3-phosphate <=> D-Ribose 5-phosphate + D-Xylulose 5-phosphate (R01641, EC 2.2.1.1). Catalysed by transketolase: tkt (Pr1d_29010), dxs_2 (Pr1d_30690), tktB (Pr1d_30700).
(7) Sedoheptulose 7-phosphate + D-Glyceraldehyde 3-phosphate <=> D-Erythrose 4-phosphate + D-Fructose 6-phosphate (R08575, EC 2.2.1.2). Catalysed by transaldolase: tal (Pr1d_13200).
(8) D-Erythrose 4-phosphate + D-Xylulose 5-phosphate <=> D-Fructose 6-phosphate + D-Glyceraldehyde 3-phosphate. D-Fructose 6-phosphate + D-Glyceraldehyde 3-phosphate <=> D-Erythrose 4-phosphate + D-Xylulose 5-phosphate (R01067, EC 2.2.1.1). Catalysed by transketolase: tkt, dxs_2, tktB.
(9) D-Fructose 6-phosphate <=> alpha-D-Glucose 6-phosphate. alpha-D-Glucose 6-phosphate <=> D-Fructose 6-phosphate (R13199, EC 5.3.1.9). Catalysed by glucose-6-phosphate isomerase: pgi (Pr1d_38970).
(10) alpha-D-Glucose 6-phosphate <=> beta-D-Glucose 6-phosphate (R02739, EC 5.3.1.9). Catalysed by glucose-6-phosphate isomerase: pgi.

[Reaction sequence 2]
(1) L-Aspartate <=> 4-Phospho-L-aspartate. ATP + L-Aspartate <=> ADP + 4-Phospho-L-aspartate (R00480, EC 2.7.2.4). Catalysed by aspartate kinase: lysC (Pr1d_15900).
(2) 4-Phospho-L-aspartate <=> L-Aspartate 4-semialdehyde. L-Aspartate 4-semialdehyde + Orthophosphate + NADP+ <=> 4-Phospho-L-aspartate + NADPH + H+ (R02291, EC 1.2.1.11). Catalysed by aspartate-semialdehyde dehydrogenase: asd (Pr1d_03720).
(3) L-Aspartate 4-semialdehyde <=> L-2,4-Diaminobutanoate. L-Glutamate + L-Aspartate 4-semialdehyde <=> 2-Oxoglutarate + L-2,4-Diaminobutanoate (R06977, EC 2.6.1.76). Catalysed by diaminobutyrate-2-oxoglutarate transaminase: ectB (Pr1d_47690).
(4) L-2,4-Diaminobutanoate <=> N(gamma)-Acetyldiaminobutyrate. L-2,4-Diaminobutanoate + Acetyl-CoA <=> N(gamma)-Acetyldiaminobutyrate + CoA (R06978, EC 2.3.1.178). Catalysed by L-2,4-diaminobutyric acid acetyltransferase: ectA (Pr1d_47680).
(5) N(gamma)-Acetyldiaminobutyrate <=> Ectoine. N(gamma)-Acetyldiaminobutyrate <=> H2O + Ectoine (R06979, EC 4.2.1.108). Catalysed by L-ectoine synthase: ectC (Pr1d_47700).

[Reaction sequence 3 (genes listed for only part of it)]
(1) Oxaloacetate + Propanoyl-CoA <=> 2-Methylcitrate. 2-Methylcitrate + CoA <=> Propanoyl-CoA + Oxaloacetate + H2O (R00931, EC 2.3.3.5). Catalysed by 2-methylcitrate synthase: gltA (Pr1d_13670).
(2) 2-Methylcitrate <=> 2-Methyl-trans-aconitate. Reaction R11263. No gene is listed for this step.
(3) 2-Methyl-trans-aconitate <=> (Z)-But-2-ene-1,2,3-tricarboxylate. Reaction R11264. No gene is listed for this step.
- Alternative to steps 2-3: 2-Methylcitrate <=> (Z)-But-2-ene-1,2,3-tricarboxylate. 2-Methylcitrate <=> (Z)-But-2-ene-1,2,3-tricarboxylate + H2O (R04424, EC 4.2.1.79). Catalysed by 2-methylcitrate dehydratase: prpD (Pr1d_13690).
(4) (Z)-But-2-ene-1,2,3-tricarboxylate <=> (2S,3R)-3-Hydroxybutane-1,2,3-tricarboxylate. (2S,3R)-3-Hydroxybutane-1,2,3-tricarboxylate <=> (Z)-But-2-ene-1,2,3-tricarboxylate + H2O (R04425, EC 4.2.1.99). Catalysed by aconitate hydratase A / 2-methylisocitrate dehydratase: acn (Pr1d_01150).
(5) (2S,3R)-3-Hydroxybutane-1,2,3-tricarboxylate <=> Succinate. (2S,3R)-3-Hydroxybutane-1,2,3-tricarboxylate <=> Pyruvate + Succinate (R00409, EC 4.1.3.30). Catalysed by methylisocitrate lyase: prpB (Pr1d_13680).
(6) Succinate <=> Fumarate. Quinone + Succinate <=> Hydroquinone + Fumarate (R02164, EC 1.3.5.1). Catalysed by succinate dehydrogenase flavoprotein subunit: frdA (Pr1d_07430); succinate dehydrogenase iron-sulfur subunit: frdB (Pr1d_07420); succinate dehydrogenase cytochrome b subunit: sdhC (Pr1d_07440).
(7) Fumarate <=> (S)-Malate. (S)-Malate <=> Fumarate + H2O (R01082, EC 4.2.1.2). Catalysed by fumarate hydratase, class II: fumC (Pr1d_05090).
(8) (S)-Malate <=> Oxaloacetate. (S)-Malate + NAD+ <=> Oxaloacetate + NADH + H+ (R00342, EC 1.1.1.37). Catalysed by malate dehydrogenase: mdh (Pr1d_03260).

[Reaction sequence 4]
(1) Sulfate <=> Adenylyl sulfate. ATP + Sulfate <=> Diphosphate + Adenylyl sulfate (R00529, EC 2.7.7.4). Catalysed by bifunctional enzyme CysN/CysC: cysNC_1 (Pr1d_08000), cysNC_2 (Pr1d_34330); sulfate adenylyltransferase subunit 2: cysD_1 (Pr1d_08030), cysD_2 (Pr1d_34320); sulfate adenylyltransferase: sat (Pr1d_19860).
(2) Adenylyl sulfate <=> 3'-Phosphoadenylyl sulfate. ATP + Adenylyl sulfate <=> ADP + 3'-Phosphoadenylyl sulfate (R00509, EC 2.7.1.25). Catalysed by adenylylsulfate kinase: cysC (Pr1d_44600); bifunctional enzyme CysN/CysC: cysNC_1, cysNC_2.
(3) 3'-Phosphoadenylyl sulfate <=> Sulfite. Thioredoxin + 3'-Phosphoadenylyl sulfate <=> Thioredoxin disulfide + Sulfite + Adenosine 3',5'-bisphosphate (R02021, EC 1.8.4.8). Catalysed by phosphoadenosine phosphosulfate reductase: cysH (Pr1d_53750).
(4) Sulfite <=> Hydrogen sulfide. Hydrogen sulfide + 6 Oxidized ferredoxin + 3 H2O <=> Sulfite + 6 Reduced ferredoxin + 6 H+ (R00859, EC 1.8.7.1). Catalysed by sulfite reductase (ferredoxin): sir (Pr1d_04960).

[Reaction sequence 5]
(1) Nitrate <=> Nitrite. Nitrite + Acceptor + H2O <=> Nitrate + Reduced acceptor (R00798, EC 1.7.99.-). Catalysed by assimilatory nitrate reductase catalytic subunit: nasC (Pr1d_40910).
(2) Nitrite <=> Ammonia. Ammonia + 3 NAD+ + 2 H2O <=> Nitrite + 3 NADH + 3 H+ (R00787, EC 1.7.1.4). Catalysed by nitrite reductase [NAD(P)H]: nasD (Pr1d_45710). Alternatively: Ammonia + 3 NADP+ + 2 H2O <=> Nitrite + 3 NADPH + 3 H+ (R00789, EC 1.7.1.4). Catalysed by nitrite reductase [NAD(P)H]: nasD.

[Reaction sequence 6]
(1) Acetyl-CoA <=> Acetyl phosphate. Acetyl-CoA + Orthophosphate <=> CoA + Acetyl phosphate (R00230, EC 2.3.1.8). Catalysed by phosphate acetyltransferase: pta_1 (Pr1d_20960), pta_2 (Pr1d_27950).
(2) Acetyl phosphate <=> Acetate. ATP + Acetate <=> ADP + Acetyl phosphate (R00315, EC 2.7.2.1). Catalysed by acetate kinase: ackA (Pr1d_27940).

[Reaction sequence 7 (genes listed for only part of it)]
(1) Acetyl-CoA <=> Pyruvate. 2 Reduced ferredoxin + Acetyl-CoA + CO2 + 2 H+ <=> 2 Oxidized ferredoxin + Pyruvate + CoA (R01196, EC 1.2.7.1, 1.2.7.11). Catalysed by 2-oxoglutarate/2-oxoacid ferredoxin oxidoreductase subunit alpha: korA (Pr1d_53080); 2-oxoglutarate/2-oxoacid ferredoxin oxidoreductase subunit beta: korB (Pr1d_53090); pyruvate-ferredoxin/flavodoxin oxidoreductase: nifJ_1 (Pr1d_00900), nifJ_2 (Pr1d_10540). Alternatively: Pyruvate + CoA + Oxidized flavodoxin <=> Acetyl-CoA + CO2 + Reduced flavodoxin (R10866, EC 1.2.8.1). Catalysed by pyruvate-ferredoxin/flavodoxin oxidoreductase: nifJ_1, nifJ_2.
(2) Pyruvate <=> Phosphoenolpyruvate. ATP + Pyruvate + Orthophosphate <=> AMP + Phosphoenolpyruvate + Diphosphate (R00206, EC 2.7.9.1). Catalysed by pyruvate, orthophosphate dikinase: ppdK (Pr1d_16460).
(3) Phosphoenolpyruvate <=> Oxaloacetate. Reaction R00345. No gene is listed for this step.
- Alternative to steps 2-3: Pyruvate <=> Oxaloacetate. ATP + Pyruvate + HCO3- <=> ADP + Orthophosphate + Oxaloacetate (R00344, EC 6.4.1.1). Catalysed by pyruvate carboxylase: cfiB (Pr1d_52790).
(4) Oxaloacetate <=> (S)-Malate. Reaction R00342 (mdh), as in step 8 of reaction sequence 3.
(5) (S)-Malate <=> Fumarate. Reaction R01082 (fumC), as in step 7 of reaction sequence 3.
(6) Fumarate <=> Succinate. Reaction R02164 (frdA, frdB, sdhC), as in step 6 of reaction sequence 3.
(7) Succinate <=> Succinyl-CoA. ATP + Succinate + CoA <=> ADP + Orthophosphate + Succinyl-CoA (R00405, EC 6.2.1.5). Catalysed by succinyl-CoA synthetase alpha subunit: sucD (Pr1d_27760); succinyl-CoA synthetase beta subunit: sucC (Pr1d_27750).
(8) Succinyl-CoA <=> 2-Oxoglutarate. 2 Reduced ferredoxin + Succinyl-CoA + CO2 + 2 H+ <=> 2 Oxidized ferredoxin + 2-Oxoglutarate + CoA (R01197, EC 1.2.7.11, 1.2.7.3). Catalysed by 2-oxoglutarate/2-oxoacid ferredoxin oxidoreductase subunit alpha: korA; 2-oxoglutarate/2-oxoacid ferredoxin oxidoreductase subunit beta: korB.
(9) 2-Oxoglutarate <=> Isocitrate. Isocitrate + NADP+ <=> 2-Oxoglutarate + CO2 + NADPH + H+ (R00267, EC 1.1.1.42). Catalysed by isocitrate dehydrogenase: icd_2 (Pr1d_24580).
(10) Isocitrate <=> cis-Aconitate. Isocitrate <=> cis-Aconitate + H2O (R01900, EC 4.2.1.3). Catalysed by aconitate hydratase A / 2-methylisocitrate dehydratase: acn.
(11) cis-Aconitate <=> Citrate. Citrate <=> cis-Aconitate + H2O (R01325, EC 4.2.1.3). Catalysed by aconitate hydratase A / 2-methylisocitrate dehydratase: acn.
(12) Citrate <=> (3S)-Citryl-CoA. Reaction R01322. No gene is listed for this step.
(13) (3S)-Citryl-CoA <=> Oxaloacetate + Acetyl-CoA. Reaction R00354. No gene is listed for this step.

[Reaction sequence 8 (genes listed for only part of it)]
(1) CO2 + D-Ribulose 1,5-bisphosphate <=> 3-Phospho-D-glycerate. Reaction R00024. No gene is listed for this step.
(2) 3-Phospho-D-glycerate <=> 3-Phospho-D-glyceroyl phosphate. ATP + 3-Phospho-D-glycerate <=> ADP + 3-Phospho-D-glyceroyl phosphate (R01512, EC 2.7.2.3). Catalysed by phosphoglycerate kinase: pgk_tpi (Pr1d_13470).
(3) 3-Phospho-D-glyceroyl phosphate <=> D-Glyceraldehyde 3-phosphate. D-Glyceraldehyde 3-phosphate + Orthophosphate + NAD+ <=> 3-Phospho-D-glyceroyl phosphate + NADH + H+ (R01061, EC 1.2.1.12). Catalysed by glyceraldehyde 3-phosphate dehydrogenase (phosphorylating): gapA (Pr1d_22300).
(4) D-Glyceraldehyde 3-phosphate <=> Glycerone phosphate (R01015, EC 5.3.1.1). Catalysed by triosephosphate isomerase (TIM): Pr1d_20860.
(5) D-Glyceraldehyde 3-phosphate + Glycerone phosphate <=> D-Fructose 1,6-bisphosphate. D-Fructose 1,6-bisphosphate <=> Glycerone phosphate + D-Glyceraldehyde 3-phosphate (R01068, EC 4.1.2.13). Catalysed by fructose-bisphosphate aldolase, class II: fda (Pr1d_09660); fructose-bisphosphate aldolase, class I: lsrF_1 (Pr1d_07030), fbaB (Pr1d_10550).
(6) D-Fructose 1,6-bisphosphate <=> D-Fructose 6-phosphate. D-Fructose 1,6-bisphosphate + H2O <=> D-Fructose 6-phosphate + Orthophosphate (R00762, EC 3.1.3.11). Catalysed by fructose-1,6-bisphosphatase II: glpX_1 (Pr1d_07100), glpX_2 (Pr1d_10810).
(7) D-Fructose 6-phosphate + D-Glyceraldehyde 3-phosphate <=> D-Erythrose 4-phosphate + D-Xylulose 5-phosphate. Reaction R01067 (tkt, dxs_2, tktB), as in step 8 of reaction sequence 1.
(8) D-Erythrose 4-phosphate + Glycerone phosphate <=> Sedoheptulose 1,7-bisphosphate. Sedoheptulose 1,7-bisphosphate <=> Glycerone phosphate + D-Erythrose 4-phosphate (R01829, EC 4.1.2.13). Catalysed by fructose-bisphosphate aldolase, class II: fda; fructose-bisphosphate aldolase, class I: lsrF_1, fbaB.
(9) From the product of step 7: D-Erythrose 4-phosphate + D-Fructose 6-phosphate <=> Sedoheptulose 7-phosphate + D-Glyceraldehyde 3-phosphate. Reaction R08575 (tal), as in step 7 of reaction sequence 1.
(10) From the product of step 8: Sedoheptulose 1,7-bisphosphate <=> Sedoheptulose 7-phosphate. Reaction R01845. No gene is listed for this step.
(11) Sedoheptulose 7-phosphate + D-Glyceraldehyde 3-phosphate <=> D-Ribose 5-phosphate + D-Xylulose 5-phosphate. Reaction R01641 (tkt, dxs_2, tktB), as in step 6 of reaction sequence 1.
(12) D-Ribose 5-phosphate <=> D-Ribulose 5-phosphate. Reaction R01056 (rpiB), as in step 5 of reaction sequence 1.
(13) From the product of step 11: D-Xylulose 5-phosphate <=> D-Ribulose 5-phosphate. Reaction R01529 (rpe), as in step 4 of reaction sequence 1.
(14) D-Ribulose 5-phosphate <=> D-Ribulose 1,5-bisphosphate. Reaction R01523. No gene is listed for this step.

[Reaction sequence 9 (genes listed for only part of it)]
(1) Glycine <=> L-Serine. 5,10-Methylenetetrahydrofolate + Glycine + H2O <=> Tetrahydrofolate + L-Serine (R00945, EC 2.1.2.1). Catalysed by glycine hydroxymethyltransferase: glyA (Pr1d_48220).
(2) L-Serine <=> Hydroxypyruvate. L-Serine + Glyoxylate <=> Hydroxypyruvate + Glycine (R00588, EC 2.6.1.45). Catalysed by alanine-glyoxylate transaminase / serine-glyoxylate transaminase / serine-pyruvate transaminase: pucG (Pr1d_53420).
(3) Hydroxypyruvate <=> D-Glycerate. D-Glycerate + NAD+ <=> Hydroxypyruvate + NADH + H+ (R01388, EC 1.1.1.29). Catalysed by glycerate dehydrogenase: Pr1d_04250.
(4) D-Glycerate <=> 2-Phospho-D-glycerate. D-Glycerate + ATP <=> 2-Phospho-D-glycerate + ADP (R08572, EC 2.7.1.165). Catalysed by glycerate 2-kinase: ttuD (Pr1d_21870).
(5) 2-Phospho-D-glycerate <=> Phosphoenolpyruvate. 2-Phospho-D-glycerate <=> Phosphoenolpyruvate + H2O (R00658, EC 4.2.1.11). Catalysed by enolase 1/2/3: eno (Pr1d_02480).
(6) Phosphoenolpyruvate <=> Oxaloacetate. Reaction R00345. No gene is listed for this step.
(7) Oxaloacetate <=> (S)-Malate. Reaction R00342 (mdh), as in step 8 of reaction sequence 3.
(8) (S)-Malate <=> L-Malyl-CoA. Reaction R01256. No gene is listed for this step.
(9) L-Malyl-CoA <=> Glyoxylate. Reaction R00473. No gene is listed for this step.
(10) Glyoxylate <=> Glycine. Reaction R00588 (pucG), as in step 2 of reaction sequence 9.

[Reaction sequence 10 (genes listed for only part of it)]
(1) D-Gluconic acid <=> 2-Dehydro-3-deoxy-D-gluconate. Reaction R01538. No gene is listed for this step.
(2) 2-Dehydro-3-deoxy-D-gluconate <=> 2-Dehydro-3-deoxy-6-phospho-D-gluconate. ATP + 2-Dehydro-3-deoxy-D-gluconate <=> ADP + 2-Dehydro-3-deoxy-6-phospho-D-gluconate (R01541, EC 2.7.1.45). Catalysed by 2-dehydro-3-deoxygluconokinase: iolC (Pr1d_44190).
(3) 2-Dehydro-3-deoxy-6-phospho-D-gluconate <=> D-Glyceraldehyde 3-phosphate + Pyruvate (R05605, EC 4.1.2.14). Catalysed by 2-dehydro-3-deoxyphosphogluconate aldolase / (4S)-4-hydroxy-2-oxoglutarate aldolase: eda (Pr1d_41890).
(4) D-Glyceraldehyde 3-phosphate <=> 3-Phospho-D-glyceroyl phosphate. Reaction R01061 (gapA), as in step 3 of reaction sequence 8.
(5) 3-Phospho-D-glyceroyl phosphate <=> 3-Phospho-D-glycerate. Reaction R01512 (pgk_tpi), as in step 2 of reaction sequence 8.

[Further reactions]
- Acetyl-CoA <=> Malonyl-CoA. ATP + Acetyl-CoA + HCO3- <=> ADP + Orthophosphate + Malonyl-CoA (R00742, EC 6.4.1.2). Catalysed by acetyl-CoA carboxylase, biotin carboxylase subunit: accC (Pr1d_39260); acetyl-CoA carboxylase carboxyl transferase subunit alpha: accA (Pr1d_03750); acetyl-CoA carboxylase carboxyl transferase subunit beta: accD (Pr1d_05150); acetyl-CoA carboxylase biotin carboxyl carrier protein: accB (Pr1d_39270).
- 3-Hydroxypropionyl-CoA <=> Propenoyl-CoA. 3-Hydroxypropionyl-CoA <=> Propenoyl-CoA + H2O (R03045, EC 4.2.1.17). Catalysed by 3-hydroxyacyl-CoA dehydrogenase / enoyl-CoA hydratase / 3-hydroxybutyryl-CoA epimerase / enoyl-CoA isomerase: fadB (Pr1d_52550).
- Propenoyl-CoA <=> Propanoyl-CoA. Propanoyl-CoA + NADP+ <=> Propenoyl-CoA + NADPH + H+ (R00919, EC 1.3.1.-). Catalysed by acrylyl-CoA reductase (NADPH): acuI (Pr1d_07330).
- Propanoyl-CoA <=> (S)-Methylmalonyl-CoA. ATP + Propanoyl-CoA + HCO3- <=> ADP + Orthophosphate + (S)-Methylmalonyl-CoA (R01859, EC 6.4.1.3). Catalysed by propionyl-CoA carboxylase alpha subunit: accA1 (Pr1d_10660); propionyl-CoA carboxylase beta subunit: accD5 (Pr1d_10650).
- (S)-Methylmalonyl-CoA <=> (R)-Methylmalonyl-CoA. (R)-Methylmalonyl-CoA <=> (S)-Methylmalonyl-CoA (R02765, EC 5.1.99.1). Catalysed by methylmalonyl-CoA/ethylmalonyl-CoA epimerase: Pr1d_10750.
- (R)-Methylmalonyl-CoA <=> Succinyl-CoA (R00833, EC 5.4.99.2). Catalysed by methylmalonyl-CoA mutase: mutB (Pr1d_10720), mutA (Pr1d_10730).
- Crotonoyl-CoA <=> (S)-3-Hydroxybutanoyl-CoA. (S)-3-Hydroxybutanoyl-CoA <=> Crotonoyl-CoA + H2O (R03026, EC 4.2.1.17). Catalysed by 3-hydroxyacyl-CoA dehydrogenase / enoyl-CoA hydratase / 3-hydroxybutyryl-CoA epimerase / enoyl-CoA isomerase: fadB.
- (S)-3-Hydroxybutanoyl-CoA <=> Acetoacetyl-CoA. (S)-3-Hydroxybutanoyl-CoA + NAD+ <=> Acetoacetyl-CoA + NADH + H+ (R01975, EC 1.1.1.35). Catalysed by 3-hydroxyacyl-CoA dehydrogenase / enoyl-CoA hydratase / 3-hydroxybutyryl-CoA epimerase / enoyl-CoA isomerase: fadB.
- Acetoacetyl-CoA <=> Acetyl-CoA. 2 Acetyl-CoA <=> CoA + Acetoacetyl-CoA (R00238, EC 2.3.1.16, 2.3.1.9). Catalysed by acetyl-CoA C-acetyltransferase: bktB (Pr1d_10800); acetyl-CoA acyltransferase: fadA (Pr1d_52810).
- 4-Hydroxy-2-oxopentanoate <=> Pyruvate + Acetaldehyde. Acetaldehyde + Pyruvate <=> 4-Hydroxy-2-oxopentanoate (R00750, EC 4.1.3.39). Catalysed by 4-hydroxy 2-oxovalerate aldolase: Pr1d_26970.
- Acetoacetyl-CoA <=> (R)-3-Hydroxybutanoyl-CoA. (R)-3-Hydroxybutanoyl-CoA + NADP+ <=> Acetoacetyl-CoA + NADPH + H+ (R01977, EC 1.1.1.36). Catalysed by acetoacetyl-CoA reductase: fabG_3 (Pr1d_10790).
- (2S)-Ethylmalonyl-CoA <=> (2R)-Ethylmalonyl-CoA (R09979, EC 5.1.99.1). Catalysed by methylmalonyl-CoA/ethylmalonyl-CoA epimerase: Pr1d_10750.
- Oxaloacetate + Acetyl-CoA <=> Citrate. Citrate + CoA <=> Acetyl-CoA + H2O + Oxaloacetate (R00351, EC 2.3.3.1, 2.3.3.5). Catalysed by citrate synthase: gltA2 (Pr1d_52220); 2-methylcitrate synthase: gltA.
- Isocitrate <=> Oxalosuccinate. Isocitrate + NADP+ <=> Oxalosuccinate + NADPH + H+ (R01899, EC 1.1.1.42). Catalysed by isocitrate dehydrogenase: icd_2.
- Oxalosuccinate <=> 2-Oxoglutarate. Oxalosuccinate <=> 2-Oxoglutarate + CO2 (R00268, EC 1.1.1.42). Catalysed by isocitrate dehydrogenase: icd_2.
- 2-Oxoglutarate <=> L-Glutamate. L-Glutamate + NADP+ + H2O <=> 2-Oxoglutarate + Ammonia + NADPH + H+ (R00248, EC 1.4.1.13, 1.4.1.3, 1.4.1.4). Catalysed by glutamate dehydrogenase (NAD(P)+): gdhA_1 (Pr1d_04280); glutamate dehydrogenase (NADP+): gdhA_2 (Pr1d_42780); glutamate synthase (NADPH) large chain: gltB_3 (Pr1d_49940); glutamate synthase (NADPH) small chain: gltB_2 (Pr1d_49920).
- L-2-Aminoadipate 6-semialdehyde <=> L-2-Aminoadipate (R13037). Catalysed by L-aminoadipate-semialdehyde dehydrogenase: gabD (Pr1d_13610).
- trans-Cinnamate <=> cis-3-(3-Carboxyethenyl)-3,5-cyclohexadiene-1,2-diol. trans-Cinnamate + Oxygen + NADH + H+ <=> cis-3-(3-Carboxyethenyl)-3,5-cyclohexadiene-1,2-diol + NAD+ (R06783, EC 1.14.12.19). Catalysed by 3-phenylpropionate/trans-cinnamate dioxygenase ferredoxin component: ndoA (Pr1d_28540).
- Phenylacetic acid <=> Phenylacetyl-CoA. ATP + Phenylacetic acid + CoA <=> AMP + Diphosphate + Phenylacetyl-CoA (R02539, EC 6.2.1.30). Catalysed by phenylacetate-CoA ligase: Pr1d_44910.
- 5-Carboxy-2-pentenoyl-CoA <=> (3S)-3-Hydroxyadipyl-CoA. 5-Carboxy-2-pentenoyl-CoA + H2O <=> (3S)-3-Hydroxyadipyl-CoA (R06942, EC 4.2.1.17). Catalysed by 3-hydroxyacyl-CoA dehydrogenase / enoyl-CoA hydratase / 3-hydroxybutyryl-CoA epimerase / enoyl-CoA isomerase: fadB.
- (3S)-3-Hydroxyadipyl-CoA <=> 3-Oxoadipyl-CoA. (3S)-3-Hydroxyadipyl-CoA + NAD+ <=> 3-Oxoadipyl-CoA + NADH + H+ (R06941, EC 1.1.1.35). Catalysed by 3-hydroxyacyl-CoA dehydrogenase / enoyl-CoA hydratase / 3-hydroxybutyryl-CoA epimerase / enoyl-CoA isomerase: fadB.
- 3-Oxoadipyl-CoA <=> Succinyl-CoA. Succinyl-CoA + Acetyl-CoA <=> CoA + 3-Oxoadipyl-CoA (R00829, EC 2.3.1.16). Catalysed by acetyl-CoA acyltransferase: fadA.
- CO2 <=> Formylmethanofuran. Formylmethanofuran + 2 Oxidized ferredoxin + H2O <=> Methanofuran + 2 Reduced ferredoxin + CO2 + 2 H+ (R03015, EC 1.2.7.12). Catalysed by formylmethanofuran dehydrogenase subunit A: fhcA (Pr1d_43030); formylmethanofuran dehydrogenase subunit B: fhcB (Pr1d_04210); formylmethanofuran dehydrogenase subunit C: fhcC (Pr1d_04200).
- Formylmethanofuran <=> 5-Formyl-5,6,7,8-tetrahydromethanopterin. Formylmethanofuran + 5,6,7,8-Tetrahydromethanopterin <=> Methanofuran + 5-Formyl-5,6,7,8-tetrahydromethanopterin (R03390, EC 2.3.1.101). Catalysed by formylmethanofuran--tetrahydromethanopterin N-formyltransferase: fhcD (Pr1d_11660).
- 5-Formyl-5,6,7,8-tetrahydromethanopterin <=> 5,10-Methenyltetrahydromethanopterin. 5,10-Methenyltetrahydromethanopterin + H2O <=> 5-Formyl-5,6,7,8-tetrahydromethanopterin + H+ (R03464, EC 3.5.4.27). Catalysed by methenyltetrahydromethanopterin cyclohydrolase: mch (Pr1d_22320).
- Acetate <=> Acetyl-CoA. ATP + Acetate + CoA <=> AMP + Diphosphate + Acetyl-CoA (R00235, EC 6.2.1.1). Catalysed by acetyl-CoA synthetase: acsA (Pr1d_15050).
- 10-Formyltetrahydrofolate <=> 5,10-Methenyltetrahydrofolate. 5,10-Methenyltetrahydrofolate + H2O <=> 10-Formyltetrahydrofolate + H+ (R01655, EC 3.5.4.9). Catalysed by methylenetetrahydrofolate dehydrogenase (NADP+) / methenyltetrahydrofolate cyclohydrolase: folD (Pr1d_04940).
- 5,10-Methenyltetrahydrofolate <=> 5,10-Methylenetetrahydrofolate. 5,10-Methylenetetrahydrofolate + NADP+ <=> 5,10-Methenyltetrahydrofolate + NADPH (R01220, EC 1.5.1.5). Catalysed by methylenetetrahydrofolate/methylenetetrahydromethanopterin dehydrogenase (NADP+): mtdA (Pr1d_52170); methylenetetrahydrofolate dehydrogenase (NADP+) / methenyltetrahydrofolate cyclohydrolase: folD.
- 5,10-Methylenetetrahydrofolate <=> 5-Methyltetrahydrofolate. 5-Methyltetrahydrofolate + NAD+ <=> 5,10-Methylenetetrahydrofolate + NADH + H+ (R07168, EC 1.5.1.54). Catalysed by methylenetetrahydrofolate reductase (NADH): metF (Pr1d_44640).
- (2R)-O-Phospho-3-sulfolactate <=> (2R)-3-Sulfolactate. (2R)-O-Phospho-3-sulfolactate + H2O <=> (2R)-3-Sulfolactate + Orthophosphate (R05789, EC 3.1.3.71). Catalysed by 2-phosphosulfolactate phosphatase: comB (Pr1d_04140).
- (2R)-3-Sulfolactate <=> 3-Sulfopyruvate. (2R)-3-Sulfolactate + NAD+ <=> 3-Sulfopyruvate + NADH + H+ (R07136, EC 1.1.1.37). Catalysed by malate dehydrogenase: mdh.
- L-Ribulose 5-phosphate <=> D-Xylulose 5-phosphate (R05850, EC 5.1.3.4). Catalysed by L-ribulose-5-phosphate 4-epimerase: sgbE (Pr1d_40170).
- D-Galacturonate <=> D-Tagaturonate (R01983, EC 5.3.1.12). Catalysed by glucuronate isomerase: uxaC (Pr1d_41870).
- 3-Oxopropanoate <=> Acetyl-CoA. 3-Oxopropanoate + CoA + NAD+ <=> Acetyl-CoA + CO2 + NADH + H+ (R00705, EC 1.2.1.18, 1.2.1.27). Catalysed by malonate-semialdehyde dehydrogenase (acetylating) / methylmalonate-semialdehyde dehydrogenase: mmsA (Pr1d_23710).
- 3-Oxopropanoate <=> Acetyl-CoA. 3-Oxopropanoate + CoA + NADP+ <=> Acetyl-CoA + CO2 + NADPH + H+ (R00706, EC 1.2.1.18). Catalysed by malonate-semialdehyde dehydrogenase (acetylating) / methylmalonate-semialdehyde dehydrogenase: mmsA.
- D-Fructose 6-phosphate <=> D-Fructose 1,6-bisphosphate. ATP + D-Fructose 6-phosphate <=> ADP + D-Fructose 1,6-bisphosphate (R00756, EC 2.7.1.11). Catalysed by 6-phosphofructokinase 1: pfp_2 (Pr1d_52460); ATP-dependent phosphofructokinase / diphosphate-dependent phosphofructokinase: pfkA1 (Pr1d_15060), pfp_1 (Pr1d_39120), pfkA (Pr1d_39250).
- Nitrite <=> Ammonia. Ammonia + 2 H2O + 6 Ferricytochrome c <=> Nitrite + 6 Ferrocytochrome c + 6 H+ (R05712, EC 1.7.2.2). Catalysed by nitrite reductase (cytochrome c-552): nrfA (Pr1d_49170); cytochrome c nitrite reductase small subunit: nrfH (Pr1d_49180).
- Nitric oxide <=> Nitrous oxide. 2 Nitric oxide + 2 Ferrocytochrome c + 2 H+ <=> Nitrous oxide + 2 Ferricytochrome c + H2O (R00294, EC 1.7.2.5). Catalysed by nitric oxide reductase subunit B: norB (Pr1d_24810).
- Acetaldehyde <=> Acetate. Acetaldehyde + NAD+ + H2O <=> Acetate + NADH + H+ (R00710, EC 1.2.1.3). Catalysed by aldehyde dehydrogenase (NAD+): aldA (Pr1d_07180), betB (Pr1d_26660).

Name of this pathway: Microbial metabolism in diverse environments - Bythopirellula goksoeyrii
KEGG pathway bgok01120
Class: Pathway map
